One subsystem of Microcystis_aeruginosa_PCC_7941_net_KBase_model (jackmeersman/ComputationalBiologyResearch), a genome-scale metabolic model of Microcystis aeruginosa PCC 7941: 6 reactions and 9 genes.
The model file names no subsystems; reactions are grouped by the subsystem or pathway that their identifiers have in BiGG, VMH, KEGG or MetaCyc, so a group may be only a fragment of its pathway.

1. D-Fructose 1-phosphate D-glyceraldehyde-3-phosphate-lyase, EC 4.1.2.13
   D-fructose-1-phosphate <=> Glycerone-phosphate + D-Glyceraldehyde  (cytosol_0)
   Genes: kb|g.26112.CDS.370 or kb|g.26112.CDS.574

2. L-Rhamnulose-1-phosphate lactaldehyde-lyase, EC 4.1.2.19
   L-Rhamnulose 1-phosphate <=> Glycerone-phosphate + L-Lactaldehyde  (cytosol_0)
   Genes: kb|g.26112.CDS.1742

3. D-Mannose 6-phosphate 1,6-phosphomutase, EC 5.4.2.8
   D-mannose-6-phosphate <=> D-Mannose1-phosphate  (cytosol_0)
   Genes: kb|g.26112.CDS.1040 or kb|g.26112.CDS.3255 or kb|g.26112.CDS.2043

4. GTP:alpha-D-mannose-1-phosphate guanylyltransferase, EC 2.7.7.13
   GTP + D-Mannose1-phosphate <=> PPi + GDP-mannose  (cytosol_0)
   Genes: ((kb|g.26112.CDS.3255 or kb|g.26112.CDS.2529)) or ((kb|g.26112.CDS.2529 or kb|g.26112.CDS.3255))

5. GDP mannose 4 6 hydro lyase GDP 4 dehydro 6 deoxy D mannose forming, EC 4.2.1.47
   GDP-mannose => H2O + GDP-4-dehydro-D-rhamnose  (cytosol_0)
   Genes: kb|g.26112.CDS.111

6. GDP:D-mannose-1-phosphate guanylyltransferase, EC 2.7.7.22
   GDP + D-Mannose1-phosphate <=> Phosphate + GDP-mannose  (cytosol_0)
   Genes: ((kb|g.26112.CDS.4580)) or ((kb|g.26112.CDS.4580))

Subsystem: Fructose and mannose metabolism